Metabolic pathways - Bacillus selenitireducens (part 7 of 7)
KEGG pathway bse01100
Organism: Bacillus selenitireducens (Prokaryotes > Bacteria > Bacilli > Salisediminibacterium)
Genes are placed on KEGG's reference pathway by orthology. The organism may not use every step.

Further reactions
* N-Acetyl-D-glucosamine 6-phosphate <=> D-Glucosamine 6-phosphate. N-Acetyl-D-glucosamine 6-phosphate + H2O <=> D-Glucosamine 6-phosphate + Acetate (R02059, EC 3.5.1.25). Catalysed by N-acetylglucosamine-6-phosphate deacetylase: Bsel_0179.
* N-Acetyl-D-glucosamine 6-phosphate <=> N-Acetylmuramic acid 6-phosphate. (R)-Lactate + N-Acetyl-D-glucosamine 6-phosphate <=> N-Acetylmuramic acid 6-phosphate + H2O (R08555, EC 4.2.1.126). Catalysed by N-acetylmuramic acid 6-phosphate etherase: Bsel_0190.
* Lactosylceramide <=> Globotriaosylceramide. H2O + Globotriaosylceramide <=> D-Galactose + Lactosylceramide (R05961, EC 3.2.1.22). Catalysed by alpha-galactosidase: Bsel_0418.
* 5-Dehydro-4-deoxy-D-glucuronate <=> (4S)-4,6-Dihydroxy-2,5-dioxohexanoate (R04383, EC 5.3.1.17). Catalysed by 4-deoxy-L-threo-5-hexosulose-uronate ketol-isomerase: Bsel_0460.
* CDP-diacylglycerol <=> Phosphatidylglycerophosphate. CDP-diacylglycerol + sn-Glycerol 3-phosphate <=> CMP + Phosphatidylglycerophosphate (R01801, EC 2.7.8.5). Catalysed by CDP-diacylglycerol---glycerol-3-phosphate 3-phosphatidyltransferase: Bsel_1808.
* Phosphatidylglycerophosphate <=> Phosphatidylglycerol. Phosphatidylglycerophosphate + H2O <=> Phosphatidylglycerol + Orthophosphate (R02029, EC 3.1.3.27). Catalysed by phosphatidylglycerophosphatase: Bsel_2385.
* Cardiolipin <=> Phosphatidylglycerol. 2 Phosphatidylglycerol <=> Cardiolipin + Glycerol (R07390, EC 2.7.8.-). Catalysed by cardiolipin synthase A/B: Bsel_1971.
* Cardiolipin <=> Phosphatidylglycerol. Phosphatidylglycerol + Phosphatidylethanolamine <=> Cardiolipin + Ethanolamine (R11062, EC 2.7.8.-). Catalysed by cardiolipin synthase C: Bsel_2858.
* D-Glucose 6-phosphate <=> D-Glucose. ATP + D-Glucose <=> ADP + D-Glucose 6-phosphate (R00299, EC 2.7.1.2). Catalysed by glucokinase: Bsel_2307.
* D-Glucose 6-phosphate <=> D-Fructose 6-phosphate (R00771, EC 5.3.1.9). Catalysed by glucose-6-phosphate isomerase: Bsel_1199.
* D-Ornithine <=> 5-Amino-2-oxopentanoic acid. D-Ornithine + 2-Oxo acid <=> 5-Amino-2-oxopentanoic acid + D-Amino acid (R02459, EC 2.6.1.21). Catalysed by D-alanine transaminase: Bsel_2011.
* Lactosylceramide <=> Glucosylceramide. Lactosylceramide + H2O <=> Glucosylceramide + D-Galactose (R03355, EC 3.2.1.23). Catalysed by beta-galactosidase: Bsel_0416.
* Glutathione <=> Cys-Gly. Glutathione + H2O <=> Cys-Gly + L-Glutamate (R00494, EC 3.4.19.13). Catalysed by gamma-glutamyltranspeptidase / glutathione hydrolase: Bsel_0707, Bsel_0857, Bsel_2735, Bsel_3077.
* Glutathione <=> (5-L-Glutamyl)-L-amino acid. Glutathione + L-Amino acid <=> Cys-Gly + (5-L-Glutamyl)-L-amino acid (R01262, EC 2.3.2.2). Catalysed by gamma-glutamyltranspeptidase / glutathione hydrolase: Bsel_0707, Bsel_0857, Bsel_2735, Bsel_3077.
* R-S-Glutathione <=> R-S-Cysteinylglycine. R-S-Glutathione + H2O <=> R-S-Cysteinylglycine + L-Glutamate (R03916, EC 2.3.2.2). Catalysed by gamma-glutamyltranspeptidase / glutathione hydrolase: Bsel_0707, Bsel_0857, Bsel_2735, Bsel_3077.
* Glutathione disulfide <=> Glutathione. Hydrogen peroxide + 2 Glutathione <=> Glutathione disulfide + 2 H2O (R00274, EC 1.11.1.9). Catalysed by glutathione peroxidase: Bsel_0282.
* L-Fuculose 1-phosphate <=> Glycerone phosphate. L-Fuculose 1-phosphate <=> Glycerone phosphate + (S)-Lactaldehyde (R02262, EC 4.1.2.17). Catalysed by L-fuculose-phosphate aldolase: Bsel_3118.
* Nitroalkane <=> Nitrite. Ethylnitronate + Oxygen + Reduced FMN <=> Acetaldehyde + Nitrite + FMN + H2O (R00025, EC 1.13.12.16). Catalysed by nitronate monooxygenase: Bsel_2926.
* 4-Carboxy-4-hydroxy-2-oxoadipate <=> Oxaloacetate. 4-Carboxy-4-hydroxy-2-oxoadipate <=> Oxaloacetate + Pyruvate (R00350, EC 4.1.3.17). Catalysed by 4-hydroxy-4-methyl-2-oxoglutarate aldolase: Bsel_0932.
* 4-Hydroxy-2-oxoglutarate <=> Glyoxylate. 4-Hydroxy-2-oxoglutarate <=> Pyruvate + Glyoxylate (R00470, EC 4.1.3.42). Catalysed by 2-dehydro-3-deoxyphosphogluconate aldolase / (4S)-4-hydroxy-2-oxoglutarate aldolase: Bsel_0457.
* L-Asparagine <=> L-Aspartate. L-Asparagine + H2O <=> L-Aspartate + Ammonia (R00485, EC 3.5.1.1). Catalysed by L-asparaginase: Bsel_0610, Bsel_2152.
* Formamide <=> Ammonia. Formamide + H2O <=> Formate + Ammonia (R00524, EC 3.5.1.49). Catalysed by formamidase: Bsel_1905.
* Nitrile <=> Ammonia. Nitrile + 2 H2O <=> Carboxylate + Ammonia (R00540, EC 3.5.5.1). Catalysed by nitrilase: Bsel_2856.
* ITP <=> IMP. ITP + H2O <=> IMP + Diphosphate (R00720, EC 3.6.1.66). Catalysed by XTP/dITP diphosphohydrolase: Bsel_1412.
* ITP <=> IDP. ATP + IDP <=> ADP + ITP (R00722, EC 2.7.4.6). Catalysed by nucleoside-diphosphate kinase: Bsel_2131.
* Ethanol <=> Acetaldehyde. Ethanol + NAD+ <=> Acetaldehyde + NADH + H+ (R00754, EC 1.1.1.1). Catalysed by acetaldehyde dehydrogenase / alcohol dehydrogenase: Bsel_1978.
* D-Ribose <=> D-Ribose 5-phosphate. ATP + D-Ribose <=> ADP + D-Ribose 5-phosphate (R01051, EC 2.7.1.15). Catalysed by ribokinase: Bsel_0893, Bsel_0908.
* ADP-ribose <=> D-Ribose 5-phosphate. ADP-ribose + H2O <=> AMP + D-Ribose 5-phosphate (R01054, EC 3.6.1.13, 3.6.1.-). Catalysed by ADP-ribose diphosphatase: Bsel_2202.
* Butanal <=> Butanoyl-CoA. Butanal + CoA + NAD+ <=> Butanoyl-CoA + NADH + H+ (R01172, EC 1.2.1.10). Catalysed by acetaldehyde dehydrogenase / alcohol dehydrogenase: Bsel_1978.
* Butanoylphosphate <=> Butanoyl-CoA. Butanoyl-CoA + Orthophosphate <=> CoA + Butanoylphosphate (R01174, EC 2.3.1.19). Catalysed by phosphate butyryltransferase: Bsel_2257.
* O-Acetyl-L-homoserine <=> L-Homocysteine. O-Acetyl-L-homoserine + Hydrogen sulfide <=> L-Homocysteine + Acetate (R01287, EC 2.5.1.49). Catalysed by O-acetylhomoserine (thiol)-lyase: Bsel_1212.
* 2-Oxosuccinamate <=> Oxaloacetate. 2-Oxosuccinamate + H2O <=> Oxaloacetate + Ammonia (R00348, EC 3.5.1.3). Catalysed by omega-amidase: Bsel_2424.
* Acyl-[acyl-carrier protein] <=> trans-2,3-Dehydroacyl-[acyl-carrier protein]. Acyl-[acyl-carrier protein] + NADP+ <=> trans-2,3-Dehydroacyl-[acyl-carrier protein] + NADPH + H+ (R01404, EC 1.3.1.10). Catalysed by enoyl-[acyl-carrier protein] reductase I: Bsel_1557.
* 1,4-beta-D-Xylan <=> D-Xylose. D-Xylose + 1,4-beta-D-Xylan <=> 1,4-beta-D-Xylan + H2O (R01433, EC 3.2.1.37). Catalysed by xylan 1,4-beta-xylosidase: Bsel_2835.
* D-Xylose <=> D-Xylonolactone. D-Xylose + NAD+ <=> D-Xylonolactone + NADH + H+ (R01429, EC 1.1.1.121, 1.1.1.175). Catalysed by D-xylose 1-dehydrogenase (NADP+, D-xylono-1,5-lactone-forming): Bsel_2006.
* D-Xylose <=> D-Xylonolactone. D-Xylose + NADP+ <=> D-Xylonolactone + NADPH + H+ (R01430, EC 1.1.1.179). Catalysed by D-xylose 1-dehydrogenase (NADP+, D-xylono-1,5-lactone-forming): Bsel_2006.
* D-Xylose <=> D-Xylulose (R01432, EC 5.3.1.5). Catalysed by xylose isomerase: Bsel_2826.
* Cob(I)alamin <=> Cobamide coenzyme. ATP + Cob(I)alamin <=> Triphosphate + Cobamide coenzyme (R01492, EC 2.5.1.17). Catalysed by cob(I)alamin adenosyltransferase: Bsel_2172.
* Deoxycytidine <=> dCMP. dCMP + H2O <=> Deoxycytidine + Orthophosphate (R01664, EC 3.1.3.5). Catalysed by 2',3'-cyclic-nucleotide 2'-phosphodiesterase / 3'-nucleotidase / 5'-nucleotidase: Bsel_0813; 5'-nucleotidase / UDP-sugar diphosphatase: Bsel_1067.
* Deoxycytidine <=> dCMP. ATP + Deoxycytidine <=> ADP + dCMP (R01666, EC 2.7.1.74). Catalysed by deoxyadenosine/deoxycytidine kinase: Bsel_2067.
* Butanoylphosphate <=> Butanoic acid. ATP + Butanoic acid <=> ADP + Butanoylphosphate (R01688, EC 2.7.2.7). Catalysed by butyrate kinase: Bsel_2255.
* (R)-S-Lactoylglutathione <=> (R)-Lactate. (R)-S-Lactoylglutathione + H2O <=> Glutathione + (R)-Lactate (R01736, EC 3.1.2.6). Catalysed by hydroxyacylglutathione hydrolase: Bsel_0649, Bsel_2300, Bsel_2942.
* O-Acetyl-L-homoserine <=> L-Homoserine. Acetyl-CoA + L-Homoserine <=> CoA + O-Acetyl-L-homoserine (R01776, EC 2.3.1.31). Catalysed by homoserine O-succinyltransferase/O-acetyltransferase: Bsel_3265.
* O-Acetyl-L-homoserine <=> L-Homocysteine. O-Acetyl-L-homoserine + Thiosulfate + Thioredoxin + H+ <=> L-Homocysteine + Sulfite + Thioredoxin disulfide + Acetate (R02026). Catalysed by cystathionine gamma-synthase: Bsel_0483; O-acetylhomoserine (thiol)-lyase: Bsel_1212.
* Imidazole-4-acetaldehyde <=> Imidazole-4-acetate. Imidazole-4-acetaldehyde + NAD+ + H2O <=> Imidazole-4-acetate + NADH + H+ (R04065, EC 1.2.1.3). Catalysed by aldehyde dehydrogenase (NAD+): Bsel_2781.
* (S)-Lactaldehyde <=> Methylglyoxal. (S)-Lactaldehyde + NADP+ <=> Methylglyoxal + NADPH + H+ (R02260, EC 1.1.1.283). Catalysed by methylglyoxal/glyoxal reductase: Bsel_1577.
* Nicotinamide-beta-riboside <=> Nicotinamide. Nicotinamide-beta-riboside + Orthophosphate <=> Nicotinamide + alpha-D-Ribose 1-phosphate (R02294, EC 2.4.2.1). Catalysed by purine-nucleoside phosphorylase: Bsel_2197, Bsel_2198; purine-nucleoside phosphorylase: Bsel_2401.
* Nicotinamide-beta-riboside <=> Nicotinamide D-ribonucleotide. Nicotinamide D-ribonucleotide + H2O <=> Nicotinamide-beta-riboside + Orthophosphate (R02323, EC 3.1.3.5). Catalysed by 2',3'-cyclic-nucleotide 2'-phosphodiesterase / 3'-nucleotidase / 5'-nucleotidase: Bsel_0813; 5'-nucleotidase / UDP-sugar diphosphatase: Bsel_1067.
* Nicotinamide D-ribonucleotide <=> NAD+. ATP + Nicotinamide D-ribonucleotide <=> Diphosphate + NAD+ (R00137, EC 2.7.7.18). Catalysed by nicotinate-nucleotide adenylyltransferase: Bsel_2381.
* Deoxycytidine <=> Deoxyuridine. Deoxycytidine + H2O <=> Deoxyuridine + Ammonia (R02485, EC 3.5.4.5). Catalysed by cytidine deaminase: Bsel_0392.
* Deoxyuridine <=> dUMP. ATP + Deoxyuridine <=> ADP + dUMP (R02099, EC 2.7.1.21). Catalysed by thymidine kinase: Bsel_3176.
* Deoxyuridine <=> dUMP. dUMP + H2O <=> Deoxyuridine + Orthophosphate (R02102, EC 3.1.3.5). Catalysed by 2',3'-cyclic-nucleotide 2'-phosphodiesterase / 3'-nucleotidase / 5'-nucleotidase: Bsel_0813; 5'-nucleotidase / UDP-sugar diphosphatase: Bsel_1067.
* Deoxyuridine <=> Uracil. Deoxyuridine + Orthophosphate <=> Uracil + 2-Deoxy-D-ribose 1-phosphate (R02484, EC 2.4.2.2, 2.4.2.1). Catalysed by pyrimidine-nucleoside phosphorylase: Bsel_2196; purine-nucleoside phosphorylase: Bsel_2197, Bsel_2198; purine-nucleoside phosphorylase: Bsel_2401.
* beta-D-Fructose 6-phosphate <=> alpha-D-Glucose 6-phosphate. alpha-D-Glucose 6-phosphate <=> beta-D-Fructose 6-phosphate (R02740, EC 5.3.1.9). Catalysed by glucose-6-phosphate isomerase: Bsel_1199.
* 2-Deoxy-D-ribose 1-phosphate <=> 2-Deoxy-D-ribose 5-phosphate (R02749, EC 5.4.2.7). Catalysed by phosphopentomutase: Bsel_2199.
* 2-Deoxy-D-ribose 5-phosphate <=> D-Glyceraldehyde 3-phosphate. 2-Deoxy-D-ribose 5-phosphate <=> D-Glyceraldehyde 3-phosphate + Acetaldehyde (R01066, EC 4.1.2.4). Catalysed by deoxyribose-phosphate aldolase: Bsel_0751.
* 2-Deoxy-D-ribose 5-phosphate <=> Deoxyribose. 2-Deoxy-D-ribose 5-phosphate + ADP <=> Deoxyribose + ATP (R02750, EC 2.7.1.15). Catalysed by ribokinase: Bsel_0893, Bsel_0908.
* 3-Oxoacyl-[acyl-carrier protein] <=> (3R)-3-Hydroxyacyl-[acyl-carrier protein]. (3R)-3-Hydroxyacyl-[acyl-carrier protein] + NADP+ <=> 3-Oxoacyl-[acyl-carrier protein] + NADPH + H+ (R02767, EC 1.1.1.100). Catalysed by 3-oxoacyl-[acyl-carrier protein] reductase: Bsel_0955, Bsel_1337, Bsel_1710, Bsel_1805, Bsel_2617, Bsel_2736, Bsel_2808, Bsel_2817.
* (3R)-3-Hydroxyacyl-[acyl-carrier protein] <=> trans-2,3-Dehydroacyl-[acyl-carrier protein]. (3R)-3-Hydroxyacyl-[acyl-carrier protein] <=> trans-2,3-Dehydroacyl-[acyl-carrier protein] + H2O (R10208, EC 4.2.1.59). Catalysed by 3-hydroxyacyl-[acyl-carrier-protein] dehydratase: Bsel_3133.
* UDP-N-acetylmuramoyl-L-alanine <=> UDP-N-acetylmuramoyl-L-alanyl-D-glutamate. ATP + UDP-N-acetylmuramoyl-L-alanine + D-Glutamate <=> ADP + Orthophosphate + UDP-N-acetylmuramoyl-L-alanyl-D-glutamate (R02783, EC 6.3.2.9). Catalysed by UDP-N-acetylmuramoylalanine--D-glutamate ligase: Bsel_1653.
* UDP-N-acetylmuramoyl-L-alanyl-gamma-D-glutamyl-L-lysine <=> UDPMurNAc(oyl-L-Ala-D-gamma-Glu-L-Lys-D-Ala-D-Ala). ATP + UDP-N-acetylmuramoyl-L-alanyl-gamma-D-glutamyl-L-lysine + D-Alanyl-D-alanine <=> ADP + Orthophosphate + UDPMurNAc(oyl-L-Ala-D-gamma-Glu-L-Lys-D-Ala-D-Ala) (R04573, EC 6.3.2.10). Catalysed by UDP-N-acetylmuramoyl-tripeptide--D-alanyl-D-alanine ligase: Bsel_1651, Bsel_1850.
* UDPMurNAc(oyl-L-Ala-D-gamma-Glu-L-Lys-D-Ala-D-Ala) <=> MurAc(oyl-L-Ala-D-gamma-Glu-L-Lys-D-Ala-D-Ala)-diphospho-undecaprenol. UDPMurNAc(oyl-L-Ala-D-gamma-Glu-L-Lys-D-Ala-D-Ala) + di-trans,poly-cis-Undecaprenyl phosphate <=> UMP + MurAc(oyl-L-Ala-D-gamma-Glu-L-Lys-D-Ala-D-Ala)-diphospho-undecaprenol (R05629, EC 2.7.8.13). Catalysed by phospho-N-acetylmuramoyl-pentapeptide-transferase: Bsel_1652.
* MurAc(oyl-L-Ala-D-gamma-Glu-L-Lys-D-Ala-D-Ala)-diphospho-undecaprenol <=> Undecaprenyl-diphospho-N-acetylmuramoyl-(N-acetylglucosamine)-L-alanyl-gamma-D-glutamyl-L-lysyl-D-alanyl-D-alanine. MurAc(oyl-L-Ala-D-gamma-Glu-L-Lys-D-Ala-D-Ala)-diphospho-undecaprenol + UDP-N-acetyl-alpha-D-glucosamine <=> Undecaprenyl-diphospho-N-acetylmuramoyl-(N-acetylglucosamine)-L-alanyl-gamma-D-glutamyl-L-lysyl-D-alanyl-D-alanine + UDP (R05662, EC 2.4.1.227). Catalysed by UDP-N-acetylglucosamine--N-acetylmuramyl-(pentapeptide) pyrophosphoryl-undecaprenol N-acetylglucosamine transferase: Bsel_1654.
* XTP <=> Xanthosine 5'-phosphate. XTP + H2O <=> Xanthosine 5'-phosphate + Diphosphate (R02720, EC 3.6.1.66). Catalysed by XTP/dITP diphosphohydrolase: Bsel_1412.
* Pantetheine <=> Pantetheine 4'-phosphate. ATP + Pantetheine <=> ADP + Pantetheine 4'-phosphate (R02971, EC 2.7.1.33). Catalysed by type I pantothenate kinase: Bsel_3249; type III pantothenate kinase: Bsel_0067.
* 3-Mercaptolactate <=> Mercaptopyruvate. 3-Mercaptolactate + NAD+ <=> Mercaptopyruvate + NADH + H+ (R03104, EC 1.1.1.27). Catalysed by L-lactate dehydrogenase: Bsel_2311.
* UDP-N-acetylmuramoyl-L-alanine <=> UDP-N-acetylmuramate. ATP + UDP-N-acetylmuramate + L-Alanine <=> ADP + Orthophosphate + UDP-N-acetylmuramoyl-L-alanine (R03193, EC 6.3.2.8). Catalysed by UDP-N-acetylmuramate--alanine ligase: Bsel_1267.
* O-Acetyl-L-homoserine <=> L-Cystathionine. O-Acetyl-L-homoserine + L-Cysteine <=> L-Cystathionine + Acetate (R03217, EC 2.5.1.48). Catalysed by cystathionine gamma-synthase: Bsel_0483.
* 4-Trimethylammoniobutanal <=> 4-Trimethylammoniobutanoate. 4-Trimethylammoniobutanal + NAD+ + H2O <=> 4-Trimethylammoniobutanoate + NADH + H+ (R03283, EC 1.2.1.3). Catalysed by aldehyde dehydrogenase (NAD+): Bsel_2781.
* 2',3'-Cyclic AMP <=> 3'-AMP. 2',3'-Cyclic AMP + H2O <=> 3'-AMP (R03537, EC 3.1.4.16). Catalysed by 2',3'-cyclic-nucleotide 2'-phosphodiesterase / 3'-nucleotidase / 5'-nucleotidase: Bsel_0813; 2',3'-cyclic-nucleotide 2'-phosphodiesterase: Bsel_1813.
* 3'-AMP <=> Adenosine. 3'-AMP + H2O <=> Adenosine + Orthophosphate (R01562, EC 3.1.3.6). Catalysed by 2',3'-cyclic-nucleotide 2'-phosphodiesterase / 3'-nucleotidase / 5'-nucleotidase: Bsel_0813.
* 2',3'-Cyclic UMP <=> 3'-UMP. 2',3'-Cyclic UMP + H2O <=> 3'-UMP (R03538, EC 3.1.4.16). Catalysed by 2',3'-cyclic-nucleotide 2'-phosphodiesterase / 3'-nucleotidase / 5'-nucleotidase: Bsel_0813; 2',3'-cyclic-nucleotide 2'-phosphodiesterase: Bsel_1813.
* 3'-UMP <=> Uridine. 3'-UMP + H2O <=> Uridine + Orthophosphate (R01877, EC 3.1.3.6). Catalysed by 2',3'-cyclic-nucleotide 2'-phosphodiesterase / 3'-nucleotidase / 5'-nucleotidase: Bsel_0813.
* Carbamate <=> Carbamoyl phosphate. ATP + Carbamate <=> ADP + Carbamoyl phosphate (R01395, EC 2.7.2.2, 6.3.5.5). Catalysed by carbamate kinase: Bsel_0163; carbamoyl-phosphate synthase large subunit: Bsel_1676, Bsel_1965; carbamoyl-phosphate synthase small subunit: Bsel_1675, Bsel_1966.
* D-Allose 6-phosphate <=> D-Allulose 6-phosphate (R09030, EC 5.3.1.6). Catalysed by ribose 5-phosphate isomerase B: Bsel_3168.
* L-Selenocysteine <=> L-Alanine + Hydrogen selenide. L-Selenocysteine + Reduced acceptor <=> Hydrogen selenide + L-Alanine + Acceptor (R03599, EC 4.4.1.16). Catalysed by cysteine desulfurase / selenocysteine lyase: Bsel_1155.
* Hydrogen selenide <=> Selenophosphoric acid. ATP + Hydrogen selenide + H2O <=> AMP + Selenophosphoric acid + Orthophosphate (R03595, EC 2.7.9.3). Catalysed by selenide, water dikinase: Bsel_0346.
* Selenophosphoric acid <=> L-Selenocysteinyl-tRNA(Sec). L-Seryl-tRNA(Sec) + Selenophosphoric acid <=> L-Selenocysteinyl-tRNA(Sec) + Orthophosphate (R08219, EC 2.9.1.1). Catalysed by L-seryl-tRNA(Ser) seleniumtransferase: Bsel_1872.
* Glutaminyl-tRNA <=> L-Glutamine. ATP + L-Glutamine + tRNA(Gln) <=> AMP + Diphosphate + Glutaminyl-tRNA (R03652, EC 6.1.1.18). Catalysed by glutaminyl-tRNA synthetase: Bsel_3254.
* Phylloquinone <=> Phylloquinol. Phylloquinone + NADH + H+ <=> Phylloquinol + NAD+ (R03816, EC 1.6.5.2). Catalysed by NAD(P)H dehydrogenase (quinone): Bsel_1498; NAD(P)H dehydrogenase (quinone): Bsel_0429.
* Glutaminyl-tRNA <=> L-Glutamyl-tRNA(Gln). Glutaminyl-tRNA + L-Glutamate + Orthophosphate + ADP <=> L-Glutamyl-tRNA(Gln) + L-Glutamine + ATP + H2O (R03905, EC 6.3.5.7). Catalysed by aspartyl-tRNA(Asn)/glutamyl-tRNA(Gln) amidotransferase subunit A: Bsel_0744; aspartyl-tRNA(Asn)/glutamyl-tRNA(Gln) amidotransferase subunit B: Bsel_0745; aspartyl-tRNA(Asn)/glutamyl-tRNA(Gln) amidotransferase subunit C: Bsel_0743.
* L-Glutamyl-tRNA(Gln) <=> L-Glutamate. ATP + L-Glutamate + tRNA(Gln) <=> AMP + Diphosphate + L-Glutamyl-tRNA(Gln) (R03651, EC 6.1.1.24). Catalysed by nondiscriminating glutamyl-tRNA synthetase: Bsel_0089.
* 2',3'-Cyclic CMP <=> 3'-CMP. 2',3'-Cyclic CMP + H2O <=> 3'-CMP (R03929, EC 3.1.4.16). Catalysed by 2',3'-cyclic-nucleotide 2'-phosphodiesterase / 3'-nucleotidase / 5'-nucleotidase: Bsel_0813; 2',3'-cyclic-nucleotide 2'-phosphodiesterase: Bsel_1813.
* 3'-CMP <=> Cytidine. 3'-CMP + H2O <=> Cytidine + Orthophosphate (R02370, EC 3.1.3.6). Catalysed by 2',3'-cyclic-nucleotide 2'-phosphodiesterase / 3'-nucleotidase / 5'-nucleotidase: Bsel_0813.
* 2-Hydroxyglutarate <=> 2-Hydroxyglutaryl-CoA. Acetyl-CoA + 2-Hydroxyglutarate <=> Acetate + 2-Hydroxyglutaryl-CoA (R04000, EC 2.8.3.12). Catalysed by glutaconate CoA-transferase, subunit A: Bsel_3107; glutaconate CoA-transferase, subunit B: Bsel_3106.
* alpha-D-Galactosyl-(1->4)-beta-D-galactosyl-(1->4)-beta-D-glucosyl-(1<->1)-ceramide <=> Lactosylceramide. alpha-D-Galactosyl-(1->4)-beta-D-galactosyl-(1->4)-beta-D-glucosyl-(1<->1)-ceramide + H2O <=> D-Galactose + Lactosylceramide (R03618, EC 3.2.1.22). Catalysed by alpha-galactosidase: Bsel_0418.
* 2-Methylbut-2-enoyl-CoA <=> (S)-2-Methylbutanoyl-CoA. (S)-2-Methylbutanoyl-CoA + Acceptor <=> 2-Methylbut-2-enoyl-CoA + Reduced acceptor (R03172, EC 1.3.8.1). Catalysed by butyryl-CoA dehydrogenase: Bsel_3188.
* 5-Hydroxyindoleacetaldehyde <=> 5-Hydroxyindoleacetate. 5-Hydroxyindoleacetaldehyde + NAD+ + H2O <=> 5-Hydroxyindoleacetate + H+ + NADH (R04903, EC 1.2.1.3). Catalysed by aldehyde dehydrogenase (NAD+): Bsel_2781.
* L-Selenocysteine <=> L-Selenocystathionine. O-Phosphorylhomoserine + L-Selenocysteine <=> L-Selenocystathionine + Orthophosphate (R04944, EC 2.5.1.48). Catalysed by cystathionine gamma-synthase: Bsel_0483.
* L-Selenocystathionine <=> Selenohomocysteine. L-Selenocystathionine + H2O <=> Selenohomocysteine + Ammonia + Pyruvate (R04941, EC 4.4.1.13). Catalysed by cysteine-S-conjugate beta-lyase: Bsel_0484; cysteine-S-conjugate beta-lyase: Bsel_0445.
* Selenohomocysteine <=> L-Selenomethionine. Selenohomocysteine + 5-Methyltetrahydropteroyltri-L-glutamate <=> L-Selenomethionine + Tetrahydropteroyltri-L-glutamate (R09365, EC 2.1.1.13). Catalysed by 5-methyltetrahydrofolate--homocysteine methyltransferase: Bsel_0486.
* L-Selenomethionine <=> Methaneselenol. L-Selenomethionine + H2O <=> Methaneselenol + Ammonia + 2-Oxobutanoate (R04770, EC 4.4.1.11). Catalysed by methionine-gamma-lyase: Bsel_2028.
* L-Selenomethionine <=> Selenomethionyl-tRNA(Met). ATP + L-Selenomethionine + tRNA(Met) <=> AMP + Diphosphate + Selenomethionyl-tRNA(Met) (R04773, EC 6.1.1.10). Catalysed by methionyl-tRNA synthetase: Bsel_0043.
* L-Selenocysteine <=> L-Selenocystathionine. O-Succinyl-L-homoserine + L-Selenocysteine <=> L-Selenocystathionine + Succinate (R04946, EC 2.5.1.48). Catalysed by cystathionine gamma-synthase: Bsel_0483.
* 2',3'-Cyclic GMP <=> Guanosine 3'-phosphate. 2',3'-Cyclic GMP + H2O <=> Guanosine 3'-phosphate (R05135, EC 3.1.4.16). Catalysed by 2',3'-cyclic-nucleotide 2'-phosphodiesterase / 3'-nucleotidase / 5'-nucleotidase: Bsel_0813; 2',3'-cyclic-nucleotide 2'-phosphodiesterase: Bsel_1813.
* Guanosine 3'-phosphate <=> Guanosine. Guanosine 3'-phosphate + H2O <=> Guanosine + Orthophosphate (R02148, EC 3.1.3.6). Catalysed by 2',3'-cyclic-nucleotide 2'-phosphodiesterase / 3'-nucleotidase / 5'-nucleotidase: Bsel_0813.
* trans-3-Chloroacrylic acid <=> trans-3-Chloroallyl aldehyde. trans-3-Chloroallyl aldehyde + H2O <=> trans-3-Chloroacrylic acid + 2 H+ (R05237, EC 1.2.1.3). Catalysed by aldehyde dehydrogenase (NAD+): Bsel_2781.
* trans-3-Chloroallyl aldehyde <=> trans-3-Chloro-2-propene-1-ol. trans-3-Chloro-2-propene-1-ol + NAD+ <=> trans-3-Chloroallyl aldehyde + NADH + H+ (R05233, EC 1.1.1.1). Catalysed by acetaldehyde dehydrogenase / alcohol dehydrogenase: Bsel_1978.
* cis-3-Chloroacrylic acid <=> cis-3-Chloroallyl aldehyde. cis-3-Chloroallyl aldehyde + H2O <=> cis-3-Chloroacrylic acid + 2 H+ (R05238, EC 1.2.1.3). Catalysed by aldehyde dehydrogenase (NAD+): Bsel_2781.
* cis-3-Chloroallyl aldehyde <=> cis-3-Chloro-2-propene-1-ol. cis-3-Chloro-2-propene-1-ol + NAD+ <=> cis-3-Chloroallyl aldehyde + NADH + H+ (R05234, EC 1.1.1.1). Catalysed by acetaldehyde dehydrogenase / alcohol dehydrogenase: Bsel_1978.
* Chloroacetic acid <=> Chloroacetaldehyde. Chloroacetaldehyde + NAD+ + H2O <=> Chloroacetic acid + NADH + H+ (R05286, EC 1.2.1.3). Catalysed by aldehyde dehydrogenase (NAD+): Bsel_2781.
* 4-Chlorocatechol <=> 5-Chloro-2-hydroxymuconic semialdehyde. 4-Chlorocatechol + Oxygen <=> 5-Chloro-2-hydroxymuconic semialdehyde (R05406, EC 1.13.11.2). Catalysed by catechol 2,3-dioxygenase: Bsel_2931.
* Biuret <=> Urea-1-carboxylate. Biuret + H2O <=> Urea-1-carboxylate + Ammonia (R05563, EC 3.5.1.84). Catalysed by biuret amidohydrolase: Bsel_0158.
* L-Allothreonine <=> Glycine. L-Allothreonine <=> Glycine + Acetaldehyde (R06171, EC 4.1.2.48). Catalysed by threonine aldolase: Bsel_0752.
* (R)-Lipoate <=> Lipoyl-AMP. ATP + (R)-Lipoate <=> Diphosphate + Lipoyl-AMP (R07770, EC 6.3.1.20). Catalysed by lipoate---protein ligase: Bsel_2402.
* scyllo-Inositol <=> 2,4,6/3,5-Pentahydroxycyclohexanone. scyllo-Inositol + NADP+ <=> 2,4,6/3,5-Pentahydroxycyclohexanone + NADPH + H+ (R09954, EC 1.1.1.-). Catalysed by scyllo-inositol 2-dehydrogenase (NADP+): Bsel_2708.
* (S)-2-Aminobutanoate <=> 2-Oxobutanoate. (S)-2-Aminobutanoate + 2-Oxoglutarate <=> 2-Oxobutanoate + L-Glutamate (R10991, EC 2.6.1.42). Catalysed by branched-chain amino acid aminotransferase: Bsel_1960, Bsel_2527.
* (R)-Lipoate <=> Enzyme N6-(lipoyl)lysine. ATP + (R)-Lipoate + [Lipoyl-carrier protein]-L-lysine <=> Protein N6-(lipoyl)lysine + AMP + Diphosphate (R11143, EC 6.3.1.20). Catalysed by lipoate---protein ligase: Bsel_2402.
* Acyl-[acyl-carrier protein] <=> Acyl phosphate. Acyl-[acyl-carrier protein] + Orthophosphate <=> Acyl phosphate + Acyl-carrier protein (R12240, EC 2.3.1.274). Catalysed by phosphate acyltransferase: Bsel_1708.
* (R)-Lipoate <=> Lipoylprotein. ATP + (R)-Lipoate + Glycine cleavage system H <=> Lipoylprotein + AMP + Diphosphate (R12433, EC 6.3.1.20). Catalysed by lipoate---protein ligase: Bsel_2402.
* Dihydrolipoate <=> Dihydrolipoyl-AMP. ATP + Dihydrolipoate <=> Dihydrolipoyl-AMP + Diphosphate (R12434). Catalysed by lipoate---protein ligase: Bsel_2402.
* Triuret <=> 1-Carboxybiuret. Triuret + H2O <=> 1-Carboxybiuret + Ammonia (R13636, EC 3.5.2.-). Catalysed by triuret hydrolase: Bsel_0158.
* Acyl-[acyl-carrier protein] + Malonyl-[acyl-carrier protein] <=> 3-Oxoacyl-[acyl-carrier protein] + CO2 + Acyl-carrier protein (R02768, EC 2.3.1.179). Catalysed by 3-oxoacyl-[acyl-carrier-protein] synthase II: Bsel_1537.

Other genes on the map
* Bsel_3158: ATP synthase F0, A subunit [K02108]
* Bsel_3156: ATP synthase F0, B subunit [K02109]
* Bsel_3157: ATP synthase F0, C subunit [K02110]
* Bsel_3154: ATP synthase F1, alpha subunit [K02111; EC 7.1.2.2, 7.2.2.1]
* Bsel_3152: ATP synthase F1, beta subunit [K02112; EC 7.1.2.2, 7.2.2.1]
* Bsel_3155: ATP synthase F1, delta subunit [K02113]
* Bsel_3151: ATP synthase F1, epsilon subunit [K02114]
* Bsel_3153: ATP synthase F1, gamma subunit [K02115]
* Bsel_1625: cytochrome c oxidase, subunit I [K02274; EC 7.1.1.9]
* Bsel_1624: cytochrome c oxidase, subunit II [K02275; EC 7.1.1.9]
* Bsel_1627: cytochrome C oxidase subunit IV [K02277; EC 7.1.1.9]
* Bsel_0178: glucosamine-6-phosphate isomerase [K02564; EC 3.5.99.6]
* Bsel_1280: glycosyl transferase family 51 [K03693]
* Bsel_2115: Rieske (2Fe-2S) iron-sulfur domain protein [K03886; EC 7.1.1.8]
* Bsel_2114: Cytochrome b/b6 domain protein [K03887; EC 7.1.1.8]
* Bsel_2113: Cytochrome b subunit of the bc complex-like protein [K03888; EC 7.1.1.8]
* Bsel_2092: penicillin-binding protein, 1A family [K05366; EC 2.4.99.28, 3.4.16.4]
* Bsel_0012: peptidase S11 D-alanyl-D-alanine carboxypeptidase 1 [K07258; EC 3.4.16.4]
* Bsel_2048: peptidase S11 D-alanyl-D-alanine carboxypeptidase 1 [K07258; EC 3.4.16.4]
* Bsel_0152: peptidase M15B and M15C DD-carboxypeptidase VanY/endolysin [K07260; EC 3.4.17.14]
* Bsel_1649: Peptidoglycan glycosyltransferase [K08724]
* Bsel_1103: phytoene desaturase [K10210; EC 1.14.99.44]
* Bsel_2212: phytoene desaturase [K10210; EC 1.14.99.44]
* Bsel_2480: penicillin-binding protein, 1A family [K12555; EC 2.4.99.28, 3.4.16.4]
* Bsel_2558: glycosyl transferase family 51 [K18770; EC 2.4.99.28, 3.4.16.4]
* Bsel_2318: penicillin-binding protein transpeptidase [K21465]

Modules complete in this genome
* Valine/isoleucine biosynthesis, pyruvate => valine / 2-oxobutanoate => isoleucine (M00019)
* Serine biosynthesis, glycerate-3P => serine (M00020)
* Cysteine biosynthesis, serine => cysteine (M00021)
* Shikimate pathway, phosphoenolpyruvate + erythrose-4P => chorismate (M00022)
* Riboflavin biosynthesis, plants and bacteria, GTP => riboflavin/FMN/FAD (M00125)
* C10-C20 isoprenoid biosynthesis, bacteria (M00364)
* Histidine biosynthesis, PRPP => histidine (M00026)
* Ornithine biosynthesis, glutamate => ornithine (M00028)
* De novo purine biosynthesis, PRPP + glutamine => IMP (M00048)
* Adenine ribonucleotide biosynthesis, IMP => ADP,ATP (M00049)
* Pyrimidine ribonucleotide biosynthesis, UMP => UDP/UTP,CDP/CTP (M00052)
* Ectoine biosynthesis, aspartate => ectoine (M00033)
* Deoxyribonucleotide biosynthesis, ADP/GDP/CDP/UDP => dATP/dGTP/dCTP/dUTP (M00053)
* beta-Oxidation, acyl-CoA synthesis (M00086)
* Polyamine biosynthesis, arginine => agmatine => putrescine => spermidine (M00133)
* C1-unit interconversion, prokaryotes (M00140)
* Citrate cycle, first carbon oxidation, oxaloacetate => 2-oxoglutarate (M00010)
* Citrate cycle, second carbon oxidation, 2-oxoglutarate => oxaloacetate (M00011)
* Glyoxylate cycle (M00012)
* Glycolysis, core module involving three-carbon compounds (M00002)
* PRPP biosynthesis, ribose-5P => PRPP (M00005)
* Pantothenate biosynthesis, valine/L-aspartate => pantothenate (M00119)
* Lysine biosynthesis, acetyl-DAP pathway, aspartate => lysine (M00525)
* Pentose phosphate pathway, non-oxidative phase, fructose-6P => ribose-5P (M00007)
* Citrate cycle (TCA cycle, Krebs cycle) (M00009)
* Proline biosynthesis, glutamate => proline (M00015)
* Methionine biosynthesis, aspartate => homoserine => methionine (M00017)
* Threonine biosynthesis, aspartate => homoserine => threonine (M00018)
* Coenzyme A biosynthesis, pantothenate => CoA (M00120)
* C5 isoprenoid biosynthesis, non-mevalonate pathway (M00096)
* Cytochrome bc1 complex respiratory unit (M00151)
* UDP-Glc biosynthesis, Glc => UDP-Glc (M00549)
* Betaine biosynthesis, choline => betaine (M00555)
* Glycine cleavage system (M00621)
* Galactose degradation, Leloir pathway, galactose => alpha-D-glucose-1P (M00632)
* UDP-Gal biosynthesis, Gal => UDP-Gal (M00554)
* Dissimilatory nitrate reduction, nitrate => ammonia (M00530)
* Isoleucine biosynthesis, threonine => 2-oxobutanoate => isoleucine (M00570)
* F-type ATPase, prokaryotes and chloroplasts (M00157)
* Phosphate acetyltransferase-acetate kinase pathway, acetyl-CoA => acetate (M00579)
* Leucine biosynthesis, 2-oxoisovalerate => 2-oxoisocaproate (M00432)
* Fatty acid biosynthesis, initiation (M00082)
* Fatty acid biosynthesis, elongation (M00083)
* CAM (Crassulacean acid metabolism), dark (M00168)
* Pyruvate oxidation, pyruvate => acetyl-CoA (M00307)
* Phosphatidylethanolamine (PE) biosynthesis, PA => PS => PE (M00093)
* Arginine biosynthesis, ornithine => arginine (M00844)
* Glycogen biosynthesis, glucose-1P => glycogen/starch (M00854)
* Molybdenum cofactor biosynthesis, GTP => molybdenum cofactor (M00880)
* Proline degradation, proline => glutamate (M00970)
* Proline metabolism (M00972)
* UDP-GlcNAc biosynthesis, prokaryotes, Fru-6P => UDP-GlcNAc (M00909)
* Pyridoxal phosphate biosynthesis, R5P + glyceraldehyde-3P + glutamine => pyridoxal-P (M00916)
* Thiamine salvage pathway, HMP/HET => TMP (M00899)
* UDP-MurNAc biosynthesis, Fru-6P => UDP-MurNAc (M00995)
* PreQ1 biosynthesis, GTP => 7-Aminomethyl-7-deazaguanine (M00988)
* UDP-GlcA/GalA biosynthesis, UDP-Glc => UDP-GlcA => UDP-GalA (M00999)
* UDP-ManNAcA biosynthesis, UDP-GlcNAc => UDP-ManNAcA (M01014)

Related pathways
* Glycolysis / Gluconeogenesis; Citrate cycle (TCA cycle); Pentose phosphate pathway; Pentose and glucuronate interconversions; Fructose and mannose metabolism; Galactose metabolism; Ascorbate and aldarate metabolism; Fatty acid biosynthesis; Fatty acid degradation; Ubiquinone and other terpenoid-quinone biosynthesis; Oxidative phosphorylation; Arginine biosynthesis; Purine metabolism; Pyrimidine metabolism; Alanine, aspartate and glutamate metabolism; Glycine, serine and threonine metabolism; Monobactam biosynthesis; Cysteine and methionine metabolism; Valine, leucine and isoleucine degradation; Valine, leucine and isoleucine biosynthesis; Lysine biosynthesis; Lysine degradation; Arginine and proline metabolism; Carbapenem biosynthesis; Histidine metabolism; Tyrosine metabolism; Phenylalanine metabolism; Benzoate degradation; Tryptophan metabolism; Phenylalanine, tyrosine and tryptophan biosynthesis; Novobiocin biosynthesis; beta-Alanine metabolism; Taurine and hypotaurine metabolism; Selenocompound metabolism; Cyanoamino acid metabolism; D-Amino acid metabolism; Glutathione metabolism; Starch and sucrose metabolism; Other glycan degradation; Amino sugar and nucleotide sugar metabolism; Streptomycin biosynthesis; O-Antigen nucleotide sugar biosynthesis; O-Antigen repeat unit biosynthesis; Exopolysaccharide biosynthesis; Peptidoglycan biosynthesis; Teichoic acid biosynthesis; Glycerolipid metabolism; Inositol phosphate metabolism; Glycerophospholipid metabolism; alpha-Linolenic acid metabolism; Sphingolipid metabolism; Pyruvate metabolism; Xylene degradation; Chloroalkane and chloroalkene degradation; Naphthalene degradation; Aminobenzoate degradation; Glyoxylate and dicarboxylate metabolism; Propanoate metabolism; Styrene degradation; Butanoate metabolism; C5-Branched dibasic acid metabolism; One carbon pool by folate; Methane metabolism; Carbon fixation by Calvin cycle; Other carbon fixation pathways; Thiamine metabolism; Riboflavin metabolism; Vitamin B6 metabolism; Nicotinate and nicotinamide metabolism; Pantothenate and CoA biosynthesis; Biotin metabolism; Lipoic acid metabolism; Folate biosynthesis; Porphyrin metabolism; Terpenoid backbone biosynthesis; Carotenoid biosynthesis; Pinene, camphor and geraniol degradation; Nitrogen metabolism; Sulfur metabolism; Biosynthesis of various plant secondary metabolites
